# Aminobenzoate degradation - Hymenobacter sp. DG25A
KEGG pathway hye00627
Organism: Hymenobacter sp. DG25A (Prokaryotes > Bacteria > Bacteroidota > Hymenobacter)
Derived from the reference map by orthology, which does not show that the pathway is active here.
Class: Metabolism > Xenobiotics biodegradation and metabolism

Reactions
* Benzoyl phosphate => Benzoate. Benzoyl phosphate + H2O <=> Benzoate + Orthophosphate (R01421, EC 3.6.1.7). Catalysed by acylphosphatase: AM218_10815.
* Crotonoyl-CoA => (S)-3-Hydroxybutanoyl-CoA. (S)-3-Hydroxybutanoyl-CoA <=> Crotonoyl-CoA + H2O (R03026, EC 4.2.1.17). Catalysed by enoyl-CoA hydratase: AM218_07355.
* Benzamide => Benzoate. Benzamide + H2O <=> Benzoate + Ammonia (R05590, EC 3.5.1.4). Catalysed by amidase: AM218_03660.
